Peptidoglycan biosynthesis - Plantactinospora sp. BC1
KEGG pathway plab00550
Organism: Plantactinospora sp. BC1 (Prokaryotes > Bacteria > Actinomycetota > Plantactinospora)
Genes are placed on KEGG's reference pathway by orthology. The organism may not use every step.
Class: Metabolism > Glycan biosynthesis and metabolism

Peptidoglycan is a macromolecule made of long aminosugar strands cross-linked by short peptides. It forms the cell wall in bacteria surrounding the cytoplasmic membrane. The glycan strands are typically comprised of repeating N-acetylglucosamine (GlcNAc) and N-acetylmuramic acid (MurNAc) disaccharides. Each MurNAc is linked to a peptide of three to five amino acid residues. Disaccharide subunits are first assembled on the cytoplasmic side of the bacterial membrane on a polyisoprenoid anchor (lipid I and II). Polymerization of disaccharide subunits by transglycosylases and cross-linking of glycan strands by transpeptidases occur on the other side of the membrane. Bacterial cell wall biosynthesis inhibitors form a major class of antibiotics.

## Reactions
* UDP-N-acetyl-alpha-D-glucosamine => UDP-N-acetyl-3-(1-carboxyvinyl)-D-glucosamine. Phosphoenolpyruvate + UDP-N-acetyl-alpha-D-glucosamine <=> UDP-N-acetyl-3-(1-carboxyvinyl)-D-glucosamine + Orthophosphate (R00660, EC 2.5.1.7). Catalysed by UDP-N-acetylglucosamine 1-carboxyvinyltransferase: murA (C6361_20715), murA (C6361_35040).
* UDP-N-acetyl-3-(1-carboxyvinyl)-D-glucosamine => UDP-N-acetylmuramate. UDP-N-acetylmuramate + NAD+ <=> UDP-N-acetyl-3-(1-carboxyvinyl)-D-glucosamine + NADH + H+ (R03191, EC 1.3.1.98). Catalysed by UDP-N-acetylmuramate dehydrogenase: C6361_11440.
* UDP-N-acetylmuramate => UDP-N-acetylmuramoyl-L-alanine. ATP + UDP-N-acetylmuramate + L-Alanine <=> ADP + Orthophosphate + UDP-N-acetylmuramoyl-L-alanine (R03193, EC 6.3.2.8). Catalysed by UDP-N-acetylmuramate--alanine ligase: C6361_28230.
* UDP-N-acetylmuramoyl-L-alanyl-gamma-D-glutamyl-L-lysine + D-Alanyl-D-alanine => UDPMurNAc(oyl-L-Ala-D-gamma-Glu-L-Lys-D-Ala-D-Ala). ATP + UDP-N-acetylmuramoyl-L-alanyl-gamma-D-glutamyl-L-lysine + D-Alanyl-D-alanine <=> ADP + Orthophosphate + UDPMurNAc(oyl-L-Ala-D-gamma-Glu-L-Lys-D-Ala-D-Ala) (R04573, EC 6.3.2.10). Catalysed by UDP-N-acetylmuramoyl-tripeptide--D-alanyl-D-alanine ligase: C6361_28250.
* UDPMurNAc(oyl-L-Ala-D-gamma-Glu-L-Lys-D-Ala-D-Ala) + di-trans,poly-cis-Undecaprenyl phosphate => MurAc(oyl-L-Ala-D-gamma-Glu-L-Lys-D-Ala-D-Ala)-diphospho-undecaprenol. UDPMurNAc(oyl-L-Ala-D-gamma-Glu-L-Lys-D-Ala-D-Ala) + di-trans,poly-cis-Undecaprenyl phosphate <=> UMP + MurAc(oyl-L-Ala-D-gamma-Glu-L-Lys-D-Ala-D-Ala)-diphospho-undecaprenol (R05629, EC 2.7.8.13). Catalysed by phospho-N-acetylmuramoyl-pentapeptide-transferase: C6361_28245.
* MurAc(oyl-L-Ala-D-gamma-Glu-L-Lys-D-Ala-D-Ala)-diphospho-undecaprenol => Undecaprenyl-diphospho-N-acetylmuramoyl-(N-acetylglucosamine)-L-alanyl-gamma-D-glutamyl-L-lysyl-D-alanyl-D-alanine. MurAc(oyl-L-Ala-D-gamma-Glu-L-Lys-D-Ala-D-Ala)-diphospho-undecaprenol + UDP-N-acetyl-alpha-D-glucosamine <=> Undecaprenyl-diphospho-N-acetylmuramoyl-(N-acetylglucosamine)-L-alanyl-gamma-D-glutamyl-L-lysyl-D-alanyl-D-alanine + UDP (R05662, EC 2.4.1.227). Catalysed by UDP-N-acetylglucosamine--N-acetylmuramyl-(pentapeptide) pyrophosphoryl-undecaprenol N-acetylglucosamine transferase: murG (C6361_28235).
* Undecaprenyl-diphospho-N-acetylmuramoyl-(N-acetylglucosamine)-L-alanyl-gamma-D-glutamyl-L-lysyl-D-alanyl-D-alanine => Undecaprenyl-diphospho-N-acetylmuramoyl-(N-acetylglucosamine)-L-alanyl-D-isoglutaminyl-L-lysyl-D-alanyl-D-alanine. ATP + Undecaprenyl-diphospho-N-acetylmuramoyl-(N-acetylglucosamine)-L-alanyl-gamma-D-glutamyl-L-lysyl-D-alanyl-D-alanine + Ammonia <=> ADP + Orthophosphate + Undecaprenyl-diphospho-N-acetylmuramoyl-(N-acetylglucosamine)-L-alanyl-D-isoglutaminyl-L-lysyl-D-alanyl-D-alanine (R05030, EC 6.3.5.13). Catalysed by lipid II isoglutaminyl synthase (glutamine-hydrolysing): C6361_28290; lipid II isoglutaminyl synthase (glutamine-hydrolysing): C6361_28285.
* UDP-N-acetylmuramoyl-L-alanyl-D-glutamate => UDP-N-acetylmuramoyl-L-alanyl-gamma-D-glutamyl-meso-2,6-diaminopimelate. ATP + UDP-N-acetylmuramoyl-L-alanyl-D-glutamate + meso-2,6-Diaminoheptanedioate <=> ADP + Orthophosphate + UDP-N-acetylmuramoyl-L-alanyl-gamma-D-glutamyl-meso-2,6-diaminopimelate (R02788, EC 6.3.2.13). Catalysed by UDP-N-acetylmuramoyl-L-alanyl-D-glutamate--2,6-diaminopimelate ligase: C6361_28255.
* UDP-N-acetylmuramoyl-L-alanyl-gamma-D-glutamyl-meso-2,6-diaminopimelate + D-Alanyl-D-alanine => UDP-N-acetylmuramoyl-L-alanyl-D-glutamyl-6-carboxy-L-lysyl-D-alanyl-D-alanine. ATP + UDP-N-acetylmuramoyl-L-alanyl-gamma-D-glutamyl-meso-2,6-diaminopimelate + D-Alanyl-D-alanine <=> ADP + Orthophosphate + UDP-N-acetylmuramoyl-L-alanyl-D-glutamyl-6-carboxy-L-lysyl-D-alanyl-D-alanine (R04617, EC 6.3.2.10). Catalysed by UDP-N-acetylmuramoyl-tripeptide--D-alanyl-D-alanine ligase: C6361_28250.
* UDP-N-acetylmuramoyl-L-alanyl-D-glutamyl-6-carboxy-L-lysyl-D-alanyl-D-alanine + di-trans,poly-cis-Undecaprenyl phosphate => Undecaprenyl-diphospho-N-acetylmuramoyl-L-alanyl-D-glutamyl-meso-2,6-diaminopimeloyl-D-alanyl-D-alanine. UDP-N-acetylmuramoyl-L-alanyl-D-glutamyl-6-carboxy-L-lysyl-D-alanyl-D-alanine + di-trans,poly-cis-Undecaprenyl phosphate <=> UMP + Undecaprenyl-diphospho-N-acetylmuramoyl-L-alanyl-D-glutamyl-meso-2,6-diaminopimeloyl-D-alanyl-D-alanine (R05630, EC 2.7.8.13). Catalysed by phospho-N-acetylmuramoyl-pentapeptide-transferase: C6361_28245.
* Undecaprenyl-diphospho-N-acetylmuramoyl-L-alanyl-D-glutamyl-meso-2,6-diaminopimeloyl-D-alanyl-D-alanine => Undecaprenyl-diphospho-N-acetylmuramoyl-(N-acetylglucosamine)-L-alanyl-D-glutamyl-meso-2,6-diaminopimeloyl-D-alanyl-D-alanine. Undecaprenyl-diphospho-N-acetylmuramoyl-L-alanyl-D-glutamyl-meso-2,6-diaminopimeloyl-D-alanyl-D-alanine + UDP-N-acetyl-alpha-D-glucosamine <=> Undecaprenyl-diphospho-N-acetylmuramoyl-(N-acetylglucosamine)-L-alanyl-D-glutamyl-meso-2,6-diaminopimeloyl-D-alanyl-D-alanine + UDP (R05032, EC 2.4.1.227). Catalysed by UDP-N-acetylglucosamine--N-acetylmuramyl-(pentapeptide) pyrophosphoryl-undecaprenol N-acetylglucosamine transferase: murG.
* UDP-N-acetylmuramoyl-L-alanine => UDP-N-acetyl-alpha-D-muramoyl-L-alanyl-L-glutamate. ATP + UDP-N-acetylmuramoyl-L-alanine + L-Glutamate <=> ADP + Orthophosphate + UDP-N-acetyl-alpha-D-muramoyl-L-alanyl-L-glutamate (R12272, EC 6.3.2.53). Catalysed by UDP-N-acetylmuramoyl-L-alanine---L-glutamate ligase: C6361_35835.
* UDP-N-acetyl-alpha-D-muramoyl-L-alanyl-L-glutamate => UDP-N-acetylmuramoyl-L-alanyl-D-glutamate. ATP + UDP-N-acetyl-alpha-D-muramoyl-L-alanyl-L-glutamate + H2O <=> AMP + Diphosphate + UDP-N-acetylmuramoyl-L-alanyl-D-glutamate (R12271, EC 5.1.1.23). Catalysed by UDP-N-acetyl-alpha-D-muramoyl-L-alanyl-L-glutamate epimerase: C6361_25075.
* UDP-N-acetyl-3-(1-carboxyvinyl)-D-glucosamine => UDP-N-acetylmuramate. UDP-N-acetylmuramate + NADP+ <=> UDP-N-acetyl-3-(1-carboxyvinyl)-D-glucosamine + NADPH + H+ (R03192, EC 1.3.1.98). Catalysed by UDP-N-acetylmuramate dehydrogenase: C6361_11440.
* D-Alanine <=> D-Alanyl-D-alanine. ATP + 2 D-Alanine <=> ADP + Orthophosphate + D-Alanyl-D-alanine (R01150, EC 6.3.2.4). Catalysed by D-alanine-D-alanine ligase: C6361_16590, C6361_17695, C6361_21345, C6361_22060.
* di-trans,poly-cis-Undecaprenyl diphosphate => di-trans,poly-cis-Undecaprenyl phosphate. di-trans,poly-cis-Undecaprenyl diphosphate + H2O <=> di-trans,poly-cis-Undecaprenyl phosphate + Orthophosphate (R05627, EC 3.6.1.27). Catalysed by undecaprenyl-diphosphatase: C6361_03040.

## Other genes on the map
* C6361_17225: cell cycle protein [K03588; EC 2.4.99.28]
* C6361_28240: cell cycle protein [K03588; EC 2.4.99.28]
* C6361_28260: penicillin-binding protein 2 [K03587; EC 3.4.16.4]
* C6361_17220: peptidoglycan glycosyltransferase [K05364]
* C6361_16995: D-alanyl-D-alanine carboxypeptidase [K07258; EC 3.4.16.4]
* C6361_17365: D-alanyl-D-alanine carboxypeptidase [K07258; EC 3.4.16.4]
* dacB (C6361_10050): D-alanyl-D-alanine carboxypeptidase/D-alanyl-D-alanine-endopeptidase [K07259; EC 3.4.16.4, 3.4.21.-]
